Naphthalene degradation - Clostridium botulinum F Langeland
KEGG pathway cbf00626
Organism: Clostridium botulinum F Langeland (Prokaryotes > Bacteria > Clostridia > Clostridium)
Projected from a reference pathway through KEGG orthologs, so not all of it need apply to this organism.
Class: Metabolism > Xenobiotics biodegradation and metabolism

[Reactions]
1-Hydroxymethylnaphthalene => 1-Naphthaldehyde. 1-Hydroxymethylnaphthalene + NAD+ <=> 1-Naphthaldehyde + NADH + H+ (R06917, EC 1.1.1.1). Catalysed by acetaldehyde dehydrogenase / alcohol dehydrogenase: adhE (CLI_0416).
(2-Naphthyl)methanol => 2-Naphthaldehyde. (2-Naphthyl)methanol + NAD+ <=> 2-Naphthaldehyde + NADH + H+ (R06927, EC 1.1.1.1). Catalysed by acetaldehyde dehydrogenase / alcohol dehydrogenase: adhE.
